Peptidoglycan biosynthesis in Rhodobacter sphaeroides (strain ATCC 17029 / ATH 2.4.9)
Subsystem of Path2Models BMID000000141445, a genome-scale metabolic model of Rhodobacter sphaeroides (strain ATCC 17029 / ATH 2.4.9). It holds 14 reactions and 20 genes.
The model assigns no subsystems; reactions are grouped by the KEGG pathway of their KEGG reaction, so a group may be only a fragment of its pathway. Arrows are two-way because the pipeline did not curate directions.

- H(+) + UDP-N-acetylmuramoyl-L-alanyl-D-glutamyl-6-carboxy-L-lysyl-D-alanyl-D-alanine + ADP + phosphate <-> UDP-N-acetylmuramoyl-L-alanyl-D-gamma-glutamyl-meso-2,6-diaminoheptanedioate(4-) + ATP + D-alanyl-D-alanine in the intracellular. UDP-N-acetylmuramoyl-L-alanyl-D-glutamyl-meso-2,6-diaminoheptanedioate:D-alanyl-D-alanine ligase(ADP-forming) (EC 6.3.2.10, 6.3.2.15), encoded by Rsph17029_0776 or MetaCyc_GHC8_792_MONOMER.
- H(+) + D-alanyl-D-alanine + ADP + phosphate <-> 2 D-alanine zwitterion + ATP in the intracellular. D-alanine:D-alanine ligase (ADP-forming) (EC 6.3.2.4), encoded by Rsph17029_0787 or MetaCyc_GHC8_803_MONOMER.
- H(+) + ADP + UDP-N-acetyl-alpha-D-muramoyl-L-alanyl-gamma-D-glutamyl-L-lysyl-D-alanyl-D-alanine + phosphate <-> ATP + D-alanyl-D-alanine + UDP-N-acetylmuramoyl-L-alanyl-D-gamma-glutamyl-L-lysine(3-) in the intracellular. UDP-N-acetylmuramoyl-L-alanyl-D-glutamyl-L-lysine:alanyl-D-alanine ligase (ADP-forming) (EC 6.3.2.10), encoded by Rsph17029_0776.
- H(+) + UDP-N-acetylmuramoyl-L-alanyl-D-gamma-glutamyl-meso-2,6-diaminoheptanedioate(4-) + ADP + phosphate <-> ATP + meso-2,6-diaminopimelic acid dizwitterion + UDP-N-acetylmuramoyl-L-alanyl-D-glutamate(4-) in the intracellular. UDP-N-acetylmuramoyl-L-alanyl-D-glutamate:(L)-meso-2,6-diaminoheptanedioate gamma-ligase (ADP-forming) (EC 6.3.2.13), encoded by Rsph17029_0775 or MetaCyc_GHC8_791_MONOMER.
- H(+) + ADP + phosphate + UDP-N-acetylmuramoyl-L-alanyl-D-glutamate(4-) <-> UDP-N-acetylmuramoyl-L-alaninate(3-) + ATP + D-glutamate in the intracellular. UDP-N-acetylmuramoyl-L-alanine:D-glutamate ligase(ADP-forming) (EC 6.3.2.9), encoded by Rsph17029_0779 or MetaCyc_GHC8_795_MONOMER.
- H(+) + UDP-N-acetylmuramoyl-L-alaninate(3-) + ADP + phosphate <-> ATP + L-alanine zwitterion + UDP-N-acetyl-alpha-D-muramate in the intracellular. UDP-N-acetylmuramate:L-alanine ligase (ADP-forming) (EC 6.3.2.8), encoded by Rsph17029_0784 or MetaCyc_GHC8_800_MONOMER.
- H(+) + NADH(2-) + UDP-N-acetyl-3-O-(1-carboxylatovinyl)-alpha-D-glucosamine <-> UDP-N-acetyl-alpha-D-muramate + NAD(+) in the intracellular. UDP-N-acetylmuramate:NADP+ oxidoreductase (EC 1.1.1.158), encoded by Rsph17029_0786.
- H(+) + UDP-N-acetyl-3-O-(1-carboxylatovinyl)-alpha-D-glucosamine + NADPH <-> NADP(+) + UDP-N-acetyl-alpha-D-muramate in the intracellular. UDP-N-acetylmuramate:NADP+ oxidoreductase (EC 1.1.1.158), encoded by Rsph17029_0786 or MetaCyc_GHC8_802_MONOMER.
- H2O + Undecaprenyl diphosphate <-> H(+) + ditrans,octacis-undecaprenyl phosphate + phosphate in the intracellular. undecaprenyl-diphosphate phosphohydrolase (EC 3.6.1.27), encoded by Rsph17029_2811 or MetaCyc_GHC8_2854_MONOMER.
- undecaprenyldiphosphonato-N-acetylmuramoyl-L-alanyl-D-gamma-glutamyl-L-lysyl-D-alanyl-D-alanine + UMP(2-) <-> UDP-N-acetyl-alpha-D-muramoyl-L-alanyl-gamma-D-glutamyl-L-lysyl-D-alanyl-D-alanine + ditrans,octacis-undecaprenyl phosphate in the intracellular. UDPMurAc(oyl-L-Ala-D-gamma-Glu-L-Lys-D-Ala-D-Ala):undecaprenyl-phosphate phospho-N-acetylmuramoyl-pentapeptide-transferase (EC 2.7.8.13), encoded by Rsph17029_0777.
- UDP-N-acetylmuramoyl-L-alanyl-D-glutamyl-6-carboxy-L-lysyl-D-alanyl-D-alanine + ditrans,octacis-undecaprenyl phosphate <-> N-acetylmuramoyl-L-alanyl-D-glutamyl-meso-2,6-diaminopimelyl-D-alanyl-D-alanine-diphosphoundecaprenol + UMP(2-) in the intracellular. UDP-N-acetylmuramoyl-L-alanyl-gamma-D-glutamyl-meso-2,6-diaminopimeloyl-D-alanyl-D-alanine:undecaprenyl-phosphate phospho-N-acetylmuramoyl-pentapeptide-transferase (EC 2.7.8.13), encoded by Rsph17029_0777 or MetaCyc_GHC8_793_MONOMER.
- H(+) + N-acetylmuramoyl-L-alanyl-D-glutamyl-meso-2,6-diaminopimelyl-D-alanyl-D-alanine-diphosphoundecaprenyl-N-acetylglucosamine + UDP <-> N-acetylmuramoyl-L-alanyl-D-glutamyl-meso-2,6-diaminopimelyl-D-alanyl-D-alanine-diphosphoundecaprenol + UDP-N-acetyl-alpha-D-glucosamine(2-) in the intracellular. UDP-N-acetyl-D-glucosamine:undecaprenyl-diphospho-N-acetylmuramoyl-L-alanyl-gamma-D-glutamyl-meso-2,6-diaminopimeloyl-D-alanyl-D-alanine 4-beta-N-acetylglucosaminlytransferase (EC 2.4.1.227), encoded by Rsph17029_0783 or MetaCyc_GHC8_799_MONOMER.
- UDP-N-acetyl-alpha-D-glucosamine(2-) + phosphoenolpyruvate <-> UDP-N-acetyl-3-O-(1-carboxylatovinyl)-alpha-D-glucosamine + phosphate in the intracellular. Phosphoenolpyruvate:UDP-N-acetyl-D-glucosamine 1-carboxyvinyl-transferase (EC 2.5.1.7), encoded by Rsph17029_2286 or MetaCyc_GHC8_2322_MONOMER.
- H(+) + undecaprenyldiphosphonato-N-acetyl-(N-acetylglucosaminyl)muramoyl-L-alanyl-gamma-D-glutamyl-L-lysyl-D-alanyl-D-alanine + UDP <-> undecaprenyldiphosphonato-N-acetylmuramoyl-L-alanyl-D-gamma-glutamyl-L-lysyl-D-alanyl-D-alanine + UDP-N-acetyl-alpha-D-glucosamine(2-) in the intracellular. UDP-N-acetyl-D-glucosamine:N-acetyl-alpha-D-muramyl(oyl-L-Ala-gamma-D-Glu-L-Lys-D-Ala-D-Ala)-diphosphoundecaprenol 4-beta-N-acetylglucosaminlytransferase (EC 2.4.1.227), encoded by Rsph17029_0783 or MetaCyc_GHC8_799_MONOMER.